Gut microbiome atlas model msp_0543c, a genome-scale metabolic model of Alistipes sp. CHKCI003 (metagenomic species pangenome msp_0543c): subsystems with one or two reactions
The model file names no subsystems; reactions are grouped by the subsystem or pathway that their identifiers have in BiGG, VMH, KEGG or MetaCyc, so a group may be only a fragment of its pathway.

- H2O + PPi => 2 Phosphate + 2 H+ in the cytosol. Pyrophosphate phosphohydrolase (EC 3.6.1.1), no gene assigned.
Subsystem: (aminomethyl)phosphonate degradation

- NAD + CoA + Pyruvate => NADH + CO2 + Acetyl-CoA in the cytosol. pyruvate:NAD+ 2-oxidoreductase (CoA-acetylating) (EC 1.2.4.1, 1.8.1.4, 2.3.1.12, 1.2.1.51), no gene assigned.
Subsystem: pyruvate fermentation to acetate and lactate I

- 2 O2- => O2 + H2O2 in the cytosol. Superoxide:superoxide oxidoreductase (EC 1.15.1.1), no gene assigned.
Subsystem: superoxide radicals degradation

- H2O + Glucose-1-phosphate => Phosphate + D-Glucose + H+ in the cytosol. D-Glucose-1-phosphate phosphohydrolase (EC 3.1.3.10), no gene assigned.
Subsystem: glucose and glucose-1-phosphate degradation

- L-Alanine <=> D-Alanine in the cytosol. L-Alanine racemase (EC 5.1.1.1), no gene assigned.
- ATP + 2 D-Alanine => ADP + Phosphate + H+ + Ala-Ala in the cytosol. D-AlanineD-Alanine ligase (ADP-forming) (EC 6.3.2.4), no gene assigned.
Subsystem: D-Alanine metabolism

- H2O + GTP => Formate + H+ + 7,8-Dihydroneopterin 3'-triphosphate in the cytosol. GTP 7,8-8,9-dihydrolase (EC 3.5.4.16), no gene assigned.
Subsystem: superpathway of chorismate metabolism

- MTTL + O-Acetyl-L-homoserine => Acetate + L-Methionine + H+ in the cytosol. O-Acetyl-L-homoserine acetate-lyase (adding methanethiol) (EC 2.5.1.49, 4.2.99.10), no gene assigned.
Subsystem: S-methyl-5-thio-alpha-D-ribose 1-phosphate degradation II

- Pyruvate + Ciliatine <=> L-Alanine + Phosphonoacetaldehyde in the cytosol. (2-Aminoethyl)phosphonate:pyruvate aminotransferase (EC 2.6.1.37), no gene assigned.
- H2O + Phosphonoacetaldehyde => Phosphate + Acetaldehyde in the cytosol. 2-Phosphonoacetaldehyde phosphonohydrolase (EC 3.11.1.1), no gene assigned.
Subsystem: Phosphonate and phosphinate metabolism

- D-fructose-6-phosphate + Glyceraldehyde3-phosphate <=> D-Xylulose5-phosphate + D-Erythrose4-phosphate in the cytosol. D-Fructose 6-phosphate:D-glyceraldehyde-3-phosphate glycolaldehyde (EC 2.2.1.1), no gene assigned.
- Sedoheptulose 1,7-bisphosphate <=> Glycerone-phosphate + D-Erythrose4-phosphate in the cytosol. Sedoheptulose 1,7-bisphosphate D-glyceraldehyde-3-phosphate-lyase (EC 4.1.2.13), no gene assigned.
Subsystem: Carbon fixation in photosynthetic organisms

- PPi + Biotinyl-5-AMP => ATP + H+ + BIOT in the cytosol. Biotin:CoA ligase (AMP-forming) (EC 6.2.1.11, 6.3.4.9, 6.3.4.10, 6.3.4.11, 6.3.4.15), no gene assigned.
- Biotinyl-5-AMP + Apo-[carboxylase] => AMP + Holo-[carboxylase] in the cytosol. Biotinyl-5'-AMP:apo-[carboxylase] ligase (AMP-forming) (EC 6.3.4.9, 6.3.4.10, 6.3.4.11, 6.3.4.15), no gene assigned.
Subsystem: Biotin metabolism

- H2O + 3-Fumarylpyruvate => Pyruvate + H+ + Fumarate in the cytosol. 3-Fumarylpyruvate acylhydrolase (EC 3.7.1.5), no gene assigned.
Subsystem: Tyrosine metabolism

- HMG-CoA <=> Acetyl-CoA + Acetoacetate in the cytosol. (S)-3-Hydroxy-3-methylglutaryl-CoA acetoacetate-lyase (EC 4.1.3.4), no gene assigned.
- NAD + (R)-3-Hydroxybutanoate <=> NADH + H+ + Acetoacetate in the cytosol. (R)-3-Hydroxybutanoate:NAD+ oxidoreductase (EC 1.1.1.30), no gene assigned.
Subsystem: Synthesis and degradation of ketone bodies

- D-Arabinose5-phosphate <=> D-Ribulose5-phosphate in the cytosol. D-Arabinose-5-phosphate ketol-isomerase (EC 5.3.1.13), no gene assigned.
Subsystem: superpathway of (Kdo)2-lipid A biosynthesis

- NADH + H+ + 5-Dehydrogluconate => NAD + GLCN in the cytosol. D-Gluconate:NAD+ 5-oxidoreductase (EC 1.1.1.69), no gene assigned.
- NADPH + H+ + 5-Dehydrogluconate => NADP + GLCN in the cytosol. D-Gluconate:NADP+ 5-oxidoreductase (EC 1.1.1.69), no gene assigned.
Subsystem: L-idonate degradation

- ATP + Sedoheptulose7-phosphate => ADP + Sedoheptulose 1,7-bisphosphate in the cytosol. ATP:Sedoheptulose 7-phosphate 1-phosphotransferase (EC 2.7.1.11), no gene assigned.
Subsystem: sedoheptulose bisphosphate bypass

- NADPH + H+ + Progesterone => NADP + 5alpha-Pregnane-3,20-dione in the cytosol. 5alpha-pregnane-3,20-dione:NADP+ 5-oxidoreductase (EC 1.3.1.30), no gene assigned.
- NADPH + H+ + DOC <=> NADP + Allopregnane-21-ol-3,20-dione in the cytosol. 5alpha-Dihydrodeoxycorticosterone:NADP+ 5-oxidoreductase (EC 1.3.1.30), no gene assigned.
Subsystem: Steroid hormone biosynthesis

- Pyruvate + L-Aspartate4-semialdehyde => 2 H2O + H+ + Dihydrodipicolinate in the cytosol. L-Aspartate-4-semialdehyde hydro-lyase (adding pyruvate and (EC 4.2.1.52), no gene assigned.
Subsystem: L-lysine biosynthesis I

- H2O + (R)-Amygdalin => D-Glucose + (R)-Prunasin in the cytosol. amygdalin beta-glucosidase (EC 3.2.1.117), no gene assigned.
- H2O + (R)-Prunasin => D-Glucose + Mandelonitrile in the cytosol. (R)-Prunasin beta-D-glucohydrolase (EC 3.2.1.118), no gene assigned.
Subsystem: Cyanoamino acid metabolism

- 2-Oxoglutarate + dTDP-4-amino-4,6-dideoxy-D-glucose => L-Glutamate + dTDP-4-oxo-6-deoxy-D-glucose in the cytosol. dTDP-4-amino-4,6-dideoxy-D-glucose:2-oxoglutarate aminotransferase (EC 2.6.1.33), no gene assigned.
Subsystem: Polyketide sugar unit biosynthesis

- H+ + 4-Carboxymuconolactone <=> CO2 + 3-oxoadipate-enol-lactone in the cytosol. 4-Carboxymuconolactone carboxy-lyase (EC 4.1.1.44), no gene assigned.
- H2O + 3-oxoadipate-enol-lactone => H+ + 3-Oxoadipate in the cytosol. 4-Carboxymethylbut-3-en-4-olide enol-lactonohydrolase (EC 3.1.1.24), no gene assigned.
Subsystem: Benzoate degradation

- Glycine + 4-Trimethylammoniobutanal <=> 3-Hydroxy-N6,N6,N6-trimethyl-L-lysine in the cytosol. 5,10-Methylenetetrahydrofolate:glycine hydroxymethyltransferase (EC 2.1.2.1, 4.1.2.-), no gene assigned.
Subsystem: Lysine degradation

- H2O + NADP + 2,4-Diaminopentanoate <=> NADPH + NH3 + H+ + 2-Amino-4-oxopentanoate in the cytosol. D-threo-2,4-diaminopentanoate:NADP+ oxidoreductase(phosphorylating) (EC 1.2.1.12, 1.4.1.12), no gene assigned.
Subsystem: D-Arginine and D-ornithine metabolism

- 2-Oxoglutarate + dTDP-4-amino-4,6-dideoxy-D-galactose => L-Glutamate + dTDP-4-oxo-6-deoxy-D-glucose in the cytosol. dTDP-4-amino-4,6-dideoxy-D-galactose:2-oxoglutarate aminotransferase (EC 2.6.1.59, 2.6.1.33), no gene assigned.
- UDP-N-acetylglucosamine + Undecaprenylphosphate <=> UMP + Undecaprenyl diphospho N-acetyl-glucosamine in the cytosol. UDP-N-acetylglucosamine:undecaprenylphosphate N-acetylglucosamine -1-phosphate transferase (EC 2.7.8.33), no gene assigned.
Subsystem: enterobacterial common antigen biosynthesis

- H2O + 3-Ketolactose => beta-D-Glucose + 3-Keto-beta-D-galactose in the cytosol. 3-Ketolactose galactohydrolase (EC 3.2.1.23), no gene assigned.
Subsystem: lactose degradation II

- H2O + beta-D-Glucosyl-2-coumarinate => D-Glucose + 2-Coumarinate in the cytosol. beta-D-Glucosyl-2-coumarinate glucohydrolase (EC 3.2.1.21), no gene assigned.
- S-Adenosyl-L-methionine + 5-Hydroxyferuloyl-CoA <=> S-Adenosyl-homocysteine + H+ + Sinapoyl-CoA in the cytosol. S-adenosyl-L-methionine:caffeoyl-CoA 3-O-methyltransferase (EC 2.1.1.104), no gene assigned.
Subsystem: Phenylpropanoid biosynthesis

- NADPH + H+ + Chinone => NADP + Quinol in the cytosol. NADPH:p-benzoquinone oxidoreductase (EC 1.6.5.6, 1.6.5.2), no gene assigned.
Subsystem: Aminobenzoate degradation

- H2O + Chloroacetic acid <=> H+ + Cl- + Glycolate in the cytosol. Chloroacetic acid halidohydrolase (EC 3.8.1.2, 3.8.1.3), no gene assigned.
Subsystem: Chlorocyclohexane and chlorobenzene degradation

- NADH + FMN + H+ => NAD + FMNH2 in the cytosol. FMNH2:NAD+ oxidoreductase (EC 1.5.1.29), no gene assigned.
- NADPH + FMN + H+ => NADP + FMNH2 in the cytosol. FMNH2:NADP+ oxidoreductase (EC 1.5.1.29), no gene assigned.
Subsystem: Butirosin and neomycin biosynthesis

- ribose-5-phosphate + Aminofructose 6-phosphate => Sedoheptulose7-phosphate + Iminoerythrose 4-phosphate in the cytosol. sedoheptulose-7-phosphate:D-glyceraldehyde-3-phosphate (EC 2.2.1.1), no gene assigned.
Subsystem: Biosynthesis of ansamycins

- GDP-4-dehydro-D-rhamnose <=> GDP-4-keto-6-L-deoxygalactose in the cytosol. rxn04865 (EC 1.1.1.271), no gene assigned.
Subsystem: colanic acid building blocks biosynthesis

- 4-Aminobutanal => H2O + 1-Pyrroline in the cytosol. rxn05118 (EC 2.6.1.82), no gene assigned.
Subsystem: superpathway of L-arginine and L-ornithine degradation

- ATP + CoA + H+ + Myristic acid => PPi + AMP + Myristoyl-CoA in the cytosol. fatty-acid--CoA ligase (tetradecanoate) (EC 6.2.1.3), no gene assigned.
Subsystem: long-chain fatty acid activation

- GDP-mannose + Dolichyl phosphate <=> GDP + Dolichyl phosphate D-mannose in the cytosol. GDPmannose:dolichyl-phosphate O-beta-D-mannosyltransferase (EC 2.4.1.83), no gene assigned.
Subsystem: N-Glycan biosynthesis

- Acyl-CoA + 1-Alkyl-sn-glycero-3-phosphate => CoA + 2-Acyl-1-alkyl-sn-glycero-3-phosphate in the cytosol. Acetyl-CoA:1-alkyl-sn-glycero-3-phosphate 2-O-acetyltransferase (EC 2.3.1.51), no gene assigned.
Subsystem: Ether lipid metabolism

- CDP-abequose + D-Mannosyl-L-rhamnosyl-D-galactose-1-diphospholipid <=> CDP + D-Abequosyl-D-mannosyl-rhamnosyl-D-galactose-1-diphospholipid in the cytosol. CDPabequose:D-mannosyl-L-rhamnosyl-D-galactose-1-diphospholipid (EC 2.4.1.60), no gene assigned.
Subsystem: Salmonella enterica serotype O:4 O antigen biosynthesis (group B1)

- H2O + GM2 => N-Acetyl-D-chondrosamine + GM3 in the cytosol. N-Acetyl-D-galactosaminyl-(N-acetylneuraminyl)-D-galactosyl-D- (EC 3.2.1.52), no gene assigned.
Subsystem: Glycosphingolipid biosynthesis - ganglio series

- 2 ATP + NH3 + H2CO3 => 2 ADP + Phosphate + H+ + Carbamoylphosphate in the cytosol. rxn07456 (EC 6.3.5.5), no gene assigned.
Subsystem: UREA CYCLE

- H2O + Ala-Ala <=> 2 D-Alanine in the cytosol. D-Ala-D-Ala dipeptidase (EC 3.4.13.22, 3.4.17.14), no gene assigned.
Subsystem: vancomycin resistance I

- H2O + L-Galactose 1-phosphate => Phosphate + H+ + L-Galactose in the cytosol. rxn07489 (EC 3.1.3.-), no gene assigned.
Subsystem: Ascorbate and aldarate metabolism

- NADPH + H+ + 3-Oxostearoyl-CoA => NADP + 3-Hydroxystearoyl-CoA in the cytosol. rxn07573 (EC 1.1.1.-), no gene assigned.
Subsystem: Biosynthesis of unsaturated fatty acids

- Octanoyl-ACP + Apoprotein => H+ + ACP + Protein N6-(octanoyl)lysine in the cytosol. octanoyl-[acp]:protein N6-octanoyltransferase (EC 2.3.1.181), no gene assigned.
- 2 S-Adenosyl-L-methionine + 2 S + Protein N6-(octanoyl)lysine => 2 L-Methionine + 2 5'-Deoxyadenosine + Protein N6-(lipoyl)lysine in the cytosol. protein N6-(octanoyl)lysine:sulfur sulfurtransferase (EC 2.8.1.8), no gene assigned.
Subsystem: Lipoic acid metabolism

- Pyruvate + H+ + 2-Oxobutyrate => CO2 + 2-Aceto-2-hydroxybutanoate in the cytosol. 2-aceto-2-hydroxybutanoate synthase (EC 4.1.3.18), no gene assigned.
Subsystem: Valine, leucine and isoleucine biosynthesis

- NAD + CoA + 2-Oxoglutarate => NADH + CO2 + Succinyl-CoA in the cytosol. 2-Oxogluterate dehydrogenase (EC 1.2.4.2, 1.8.1.4, 2.3.1.61), no gene assigned.
Subsystem: superpathway of cytosolic glycolysis (plants), pyruvate dehydrogenase and TCA cycle

- NADH + H+ + (2E)-Hexadecenoyl-[acp] => NAD + Palmitoyl-ACP in the cytosol. enoyl-[acyl-carrier-protein] reductase (NADH) (n-C16:0) (EC 1.3.1.9), no gene assigned.
- H2O + Palmitoyl-ACP => H+ + Palmitate + ACP in the cytosol. fatty-acyl-ACP hydrolase (EC 3.1.2.14), no gene assigned.
Subsystem: superpathway of fatty acid biosynthesis II (plant)

- Acetyl-CoA + Spermidine => CoA + H+ + N1-Acetylspermidine in the cytosol. Spermidine acetyltransferase (EC 2.3.1.57), no gene assigned.
Subsystem: spermine and spermidine degradation I

- Glycerol-3-phosphate + strcoa => CoA + 1-octadecanoyl-sn-glycerol 3-phosphate in the cytosol. stearoyl-glycerol-3-phosphate O-acyltransferase (EC 2.3.1.15), no gene assigned.
Subsystem: superpathway of phospholipid biosynthesis I (bacteria)

- 3 NADPH + 3 H+ + Selenite => 3 H2O + 3 NADP + Selenide in the cytosol. Hydrogen selenide:NADP+ oxidoreductase (EC 1.8.1.-), no gene assigned.
Subsystem: Selenocompound metabolism

- H2O + O2 + S-Sulfanylglutathione => GSH + Sulfite in the cytosol. S-sulfanylglutathione:oxygen oxidoreductase (EC 1.13.11.18), no gene assigned.
Subsystem: sulfide oxidation III (persulfide dioxygenase)

- NADP + L-Sorbosonate <=> NADPH + H+ + 2,5-diketo-D-gluconate in the cytosol. 2-dehydro-L-idonate:NADP+ 5-oxidoreductase (EC 1.1.1.274), no gene assigned.
Subsystem: ketogluconate metabolism

- ADP [cytosol] + Phosphate [cytosol] + 4 H+ [extracellularC] => H2O [cytosol] + ATP [cytosol] + 3 H+ [cytosol]. ATP synthase (four protons for one ATP) (periplasm) (EC 3.6.3.14, 7.1.2.2), no gene assigned.
Subsystem: ATP biosynthesis

- ADP + Phosphate + Isovaleryl-CoA => ATP + CoA + Isovaleric acid in the cytosol. 4-Methyl-2-oxopentanoate:NAD+ oxidoreductase (EC 1.2.1.25), no gene assigned.
Subsystem: L-leucine degradation I